Path2Models BMID000000141664: Aminoacyl-tRNA biosynthesis
Organism: Ruminococcus albus (strain ATCC 27210 / DSM 20455 / JCM 14654 / NCDO 2250 / 7)
21 reactions and 22 genes.
The model assigns no subsystems; reactions are grouped by the KEGG pathway of their KEGG reaction, so a group may be only a fragment of its pathway. Arrows are two-way because the pipeline did not curate directions.

- (6S)-5,6,7,8-tetrahydrofolate + N-formylmethionyl-tRNA(fMet) <-> 10-formyltetrahydrofolate(2-) + Met-tRNA(Met) in the intracellular. 10-Formyltetrahydrofolate:L-methionyl-tRNA N-formyltransferase (EC 2.1.2.9), encoded by Rumal_1812.
- H(+) + diphosphate(3-) + AMP + Met-tRNA(Met) <-> ATP + L-methionine zwitterion + tRNA(Met) in the intracellular. L-Methionine:tRNAMet ligase (AMP-forming) (EC 6.1.1.10), encoded by Rumal_0188 or Rumal_3685.
- ATP + L-glutamate + tRNA(Glu) <-> diphosphate(3-) + AMP + L-glutamyl-tRNA(Glu) in the intracellular. L-glutamate:tRNA(Glu) ligase (AMP-forming) (EC 6.1.1.17, 6.1.1.24), encoded by Rumal_3683.
- H(+) + diphosphate(3-) + AMP + L-isoleucyl-tRNA(Ile) <-> L-isoleucine zwitterion + ATP + tRNA(Ile) in the intracellular. L-Isoleucine:tRNA(Ile) ligase (AMP-forming) (EC 6.1.1.5), encoded by Rumal_0984.
- H(+) + diphosphate(3-) + AMP + Asn-tRNA(Asn) <-> L-asparagine zwitterion + ATP + tRNA(Asn) in the intracellular. L-Asparagine:tRNA(Asn) ligase (AMP-forming) (EC 6.1.1.22), encoded by Rumal_2641.
- H(+) + diphosphate(3-) + AMP + L-histidyl-tRNA(His) <-> L-histidine zwitterion + ATP + tRNA(His) in the intracellular. L-Histidine:tRNA(His) ligase (AMP-forming) (EC 6.1.1.21), encoded by Rumal_0471.
- H(+) + diphosphate(3-) + AMP + L-phenylalanyl-tRNA(Phe) <-> ATP + tRNA(Phe) + L-phenylalanine in the intracellular. L-Phenylalanine:tRNA(Ala) ligase (AMP-forming) (EC 6.1.1.20), encoded by Rumal_2370 or Rumal_2371.
- 2 H(+) + diphosphate(3-) + AMP + Arg-tRNA(Arg) <-> ATP + L-argininium(1+) + tRNA(Arg) in the intracellular. L-Arginine:tRNA(Arg) ligase (AMP-forming) (EC 6.1.1.19), encoded by Rumal_2414.
- H(+) + ATP + L-cysteine zwitterion + tRNA(Cys) <-> diphosphate(3-) + AMP + L-cysteinyl-tRNA(Cys) in the intracellular. L-Cysteine:tRNA(Cys) ligase (AMP-forming) (EC 6.1.1.16), encoded by Rumal_2204.
- H(+) + diphosphate(3-) + AMP + glycyl-tRNA(Gly) <-> glycine + ATP + tRNA(Gly) in the intracellular. glycine:tRNA(Gly) ligase (AMP-forming) (EC 6.1.1.14), encoded by Rumal_1023.
- ATP + L-aspartate(1-) + tRNA(Asp) <-> diphosphate(3-) + AMP + L-aspartyl-tRNA(Asn) in the intracellular. L-Aspartate:tRNA(Asp) ligase (AMP-forming) (EC 6.1.1.12, 6.1.1.23), encoded by Rumal_1876.
- H(+) + diphosphate(3-) + AMP + L-seryl-tRNA(Ser) <-> ATP + L-serine + tRNA(Ser) in the intracellular. L-Serine:tRNA(Ser) ligase (AMP-forming) (EC 6.1.1.11), encoded by Rumal_0093.
- H(+) + ATP + L-serine + tRNA(Sec) <-> diphosphate(3-) + AMP + L-seryl-tRNA(Sec) in the intracellular. L-serine:tRNASec ligase (AMP-forming) (EC 6.1.1.11), encoded by Rumal_0093.
- H(+) + diphosphate(3-) + AMP + L-valyl-tRNA(Val) <-> L-valine zwitterion + ATP + tRNA(Val) in the intracellular. L-Valine:tRNAVal ligase (AMP-forming) (EC 6.1.1.9), encoded by Rumal_0983.
- H(+) + diphosphate(3-) + AMP + Ala-tRNA(Ala) <-> ATP + L-alanine zwitterion + tRNA(Ala) in the intracellular. L-Alanine:tRNA(Ala) ligase (AMP-forming) (EC 6.1.1.7), encoded by Rumal_1886.
- H(+) + ATP + L-lysinium(1+) + MNXM95609 <-> diphosphate(3-) + AMP + L-lysyl-tRNA(Lys) in the intracellular. L-Lysine:tRNALys ligase (AMP-forming) (EC 6.1.1.6), encoded by Rumal_1087.
- H(+) + diphosphate(3-) + AMP + Leu-tRNA(Leu) <-> L-leucine zwitterion + ATP + tRNA(Leu) in the intracellular. L-Leucine:tRNA(Leu) ligase (AMP-forming) (EC 6.1.1.4), encoded by Rumal_3096.
- H(+) + diphosphate(3-) + AMP + L-threonyl-tRNA(Thr) <-> L-threonine zwitterion + ATP + tRNA(Thr) in the intracellular. L-Threonine:tRNA(Thr) ligase (AMP-forming) (EC 6.1.1.3), encoded by Rumal_3042.
- H(+) + diphosphate(3-) + AMP + L-tryptophyl-tRNA(Trp) <-> ATP + tRNA(Trp) + L-tryptophan zwitterion in the intracellular. L-Tryptophan -tRNA(Trp) ligase (AMP-forming) (EC 6.1.1.2), encoded by Rumal_0914.
- H(+) + diphosphate(3-) + AMP + L-tyrosyl-tRNA(Tyr) <-> ATP + L-tyrosine zwitterion + tRNA(Tyr) in the intracellular. L-Tyrosine:tRNA(Tyr) ligase (AMP-forming) (EC 6.1.1.1), encoded by Rumal_1762.
- H(+) + diphosphate(3-) + AMP + L-prolyl-tRNA(Pro) <-> L-proline + ATP + tRNA(Pro) in the intracellular. L-proline:tRNA(Pro) ligase (AMP-forming) (EC 6.1.1.15), encoded by Rumal_0100.